D-Glutamine and D-glutamate metabolism in Lachnospiraceae bacterium 3_1_46FAA
Subsystem of 665950.0 (lanl/friendlyNets), a genome-scale metabolic model of Lachnospiraceae bacterium 3_1_46FAA. It holds 3 reactions and 3 genes.
The model file names no subsystems; reactions are grouped by the subsystem or pathway that their identifiers have in BiGG, VMH, KEGG or MetaCyc, so a group may be only a fragment of its pathway.

reaction | equation | compartment | EC | gene rule | PMID
UDP-N-acetylmuramate:L-alanine ligase (ADP-forming) | UDP-MurNAc + ATP + L-Alanine → UDP-N-acetylmuramoyl-L-alanine + ADP + Phosphate + H+ | cytosol | 6.3.2.8 | EGG87066.1 | -
UDP-N-acetylmuramoyl-L-alanine:D-glutamate ligase(ADP-forming) | D-Glutamate + ATP + UDP-N-acetylmuramoyl-L-alanine → ADP + Phosphate + H+ + UDP-N-acetylmuramoyl-L-alanyl-D-glutamate | cytosol | 6.3.2.9 | EGG82502.1 | -
glutamate racemase | L-Glutamate ⇌ D-Glutamate | cytosol | 5.1.1.3 | EGG83078.1 | -

Genes: EGG87066.1, EGG82502.1, EGG83078.1